# Cardiolipin Biosynthesis CL(16:0/16:0/20:5(5Z,8Z,11Z,14Z,17Z)/20:3(11Z,14Z,17Z)) (SMP0223437)

Organism: Homo sapiens
Category: Metabolic

## Description
Cardiolipin (CL) is an important component of the inner mitochondrial membrane where it constitutes about 20% of the total lipid composition. It is essential for the optimal function of numerous enzymes that are involved in mitochondrial energy metabolism (Wikipedia). Cardiolipin biosynthesis occurs mainly in the mitochondria, but there also exists an alternative synthesis route for CDP-diacylglycerol that takes place in the endoplasmic reticulum. This second route may supplement this pathway. All membrane-localized enzymes are coloured dark green in the image. First, dihydroxyacetone phosphate (or glycerone phosphate) from glycolysis is used by the cytosolic enzyme glycerol-3-phosphate dehydrogenase [NAD(+)] to synthesize sn-glycerol 3-phosphate. Second, the mitochondrial outer membrane enzyme glycerol-3-phosphate acyltransferase esterifies an acyl-group to the sn-1 position of sn-glycerol 3-phosphate to form 1-acyl-sn-glycerol 3-phosphate (lysophosphatidic acid or LPA). Third, the enzyme 1-acyl-sn-glycerol-3-phosphate acyltransferase converts LPA into phosphatidic acid (PA or 1,2-diacyl-sn-glycerol 3-phosphate) by esterifying an acyl-group to the sn-2 position of the glycerol backbone. PA is then transferred to the inner mitochondrial membrane to continue cardiolipin synthesis. Fourth, magnesium-dependent phosphatidate cytidylyltransferase catalyzes the conversion of PA into CDP-diacylglycerol. Fifth, CDP-diacylglycerol--glycerol-3-phosphate 3-phosphatidyltransferase synthesizes phosphatidylglycerophosphate (PGP). Sixth, phosphatidylglycerophosphatase and protein-tyrosine phosphatase dephosphorylates PGP to form phosphatidylglycerol (PG). Last, cardiolipin synthase catalyzes the synthesis of cardiolipin by transferring a phosphatidyl group from a second CDP-diacylglycerol to PG. It requires a divalent metal cation cofactor.

## Reactions among these elements
1. Dihydroxyacetone phosphate + NADH => Glycerol 3-phosphate + NAD; catalysed by Glycerol-3-phosphate dehydrogenase [NAD(+)], cytoplasmic (GPD1)

## Proteins
Glycerol-3-phosphate dehydrogenase [NAD(+)], cytoplasmic (GPD1, P21695); 1-Acyl-sn-glycerol-3-phosphate acyltransferase epsilon (AGPAT5, Q9NUQ2); Phosphatidate cytidylyltransferase 2 (CDS2, O95674); CDP-diacylglycerol--glycerol-3-phosphate 3-phosphatidyltransferase, mitochondrial (PGS1, Q32NB8); Phosphatidylglycerophosphatase and protein-tyrosine phosphatase 1 (PTPMT1, Q8WUK0); Cardiolipin synthase (CRLS1, Q9UJA2); Glycerol-3-phosphate acyltransferase

## Genes in the diagram
GPAM

## Metabolites
CDP-DG(14:0/14:0); CDP-DG(16:0/14:0); Coenzyme A; Cytidine monophosphate; Cytidine triphosphate; Dihydroxyacetone phosphate; Glycerol 3-phosphate; Hydrogen Ion; LysoPA(16:0/0:0); NAD; NADH; Oleoyl-CoA; PA(16:0/14:0); PG(16:0/16:0); PGP(16:0/14:0); Phosphate; Pyrophosphate; Tetradecanoyl-CoA ; Water

## References
PMID 16678169, PMID 21173190, PMID 22409430, PMID 18238778, PMID 24549054, PMID 7772607, PMID 14702039, PMID 17974005